One subsystem of Model Exported from COBRA Toolbox (emilpaulitz/PCM), a genome-scale metabolic model of Arabidopsis thaliana: 9 reactions and 19 genes.

1. 2-phospho-D-glycerate hydro-lyase (phosphoenolpyruvate-forming), EC 4.2.1.11
   2-Phosphoglycerate ⇌ H2O, water + Phosphoenolpyruvate  (chloroplast)
   Genes: Lj0g3v0334549.1
   Rhea 10164, 10165; KEGG R00658; MetaNetX MNXR97932

2. D-Fructose-1,6-bisphosphate 1-phosphohydrolase, EC 3.1.3.11
   H2O, water + Fructose 1,6-bisphosphate → Orthophosphate + 2 H+, proton + D-Fructose 6-phosphate  (chloroplast)
   Genes: Lj1g3v3438870.1
   Rhea 11064, 11065; KEGG R00762; MetaNetX MNXR147046

3. ATP:D-fructose-6-phosphate 1-phosphotransferase, EC 2.7.1.11
   Adenosine 5-triphosphate + H+, proton + D-Fructose 6-phosphate → Adenosine 5-diphosphate + Fructose 1,6-bisphosphate  (chloroplast)
   Genes: Lj0g3v0258989.1 or Lj2g3v1453880.1
   Rhea 16109, 16110; KEGG R00756; MetaNetX MNXR145952

4. ATP:3-phospho-D-glycerate 1-phosphotransferase, EC 2.7.2.3
   Adenosine 5-triphosphate + 3-Phosphoglycerate ⇌ Adenosine 5-diphosphate + 3-Phospho-D-glyceroyl phosphate  (chloroplast)
   Genes: Lj3g3v0950490.1 or Lj3g3v0950490.2 or Lj3g3v0950510.2
   Rhea 14801, 14802; KEGG R01512; MetaNetX MNXR191159

5. Pyr kinase, EC 2.7.1.40
   Adenosine 5-diphosphate + Phosphoenolpyruvate + H+, proton → Adenosine 5-triphosphate + Pyruvate  (chloroplast)
   Genes: (PKp3 and Lj5g3v1207980.1) or (Lj5g3v1207980.1 and Lj0g3v0268789.1)
   Rhea 18157, 18158; KEGG R00200; MetaNetX MNXR103371

6. ATP:pyruvate,water phosphotransferase, EC 2.7.9.2
   H2O, water + Adenosine 5-triphosphate + Pyruvate → Orthophosphate + Adenosine 5-monophosphate + Phosphoenolpyruvate + 2 H+, proton  (chloroplast)
   Genes: GRMZM2G412611_T01.CDS
   Rhea 11364, 11365; KEGG R00199; MetaNetX MNXR103140
   Note: Evidence and GPR from Uniprot or BRENDA

7. D-fructose-1,6-bisphosphate D-glyceraldehyde-3-phosphate-lyase (glycerone-phosphate-forming), EC 4.1.2.13
   Fructose 1,6-bisphosphate ⇌ 4 H+, proton + Dihydroxyacetone phosphate + Glyceraldehyde 3-phosphate  (chloroplast)
   Genes: Lj3g3v3386710.1 or Lj4g3v1683080.1 or Lj5g3v2169570.1
   Rhea 14729, 14730; KEGG R01068; MetaNetX MNXR153519

8. D-glyceraldehyde-3-phosphate aldose-ketose-isomerase, EC 5.3.1.1
   Glyceraldehyde 3-phosphate ⇌ Dihydroxyacetone phosphate  (chloroplast)
   Genes: Lj1g3v4668040.1
   Rhea 18585, 18586; KEGG R01015; MetaNetX MNXR146574

9. D-phosphoglycerate 2,3-phosphomutase, EC 5.4.2.11, 5.4.2.12
   2-Phosphoglycerate ⇌ 3-Phosphoglycerate  (chloroplast)
   Genes: Lj0g3v0032249.1 or Lj1g3v0638730.1 or Lj1g3v0638730.2 or Lj4g3v2820090.1
   Rhea 15901, 15902; KEGG R01518; MetaNetX MNXR102547

Genes: Lj0g3v0334549.1, Lj0g3v0258989.1, Lj2g3v1453880.1, Lj1g3v3438870.1, Lj1g3v4668040.1, Lj3g3v3386710.1, Lj4g3v1683080.1, Lj5g3v2169570.1, Lj3g3v0950490.1, Lj3g3v0950490.2, Lj3g3v0950510.2, Lj0g3v0032249.1, Lj1g3v0638730.1, Lj1g3v0638730.2, Lj4g3v2820090.1, PKp3, Lj5g3v1207980.1, Lj0g3v0268789.1, GRMZM2G412611_T01.CDS

Subsystem: MetaCyc:glycolysis II (from fructose 6-phosphate)